One subsystem of Lactobacillus selangorensis strain ATCC BAA-66 (Tjmoutinho/Lactobacillus), a genome-scale metabolic model of Lactobacillus selangorensis: 3 reactions and 4 genes.
The model file names no subsystems; reactions are grouped by the subsystem or pathway that their identifiers have in BiGG, VMH, KEGG or MetaCyc, so a group may be only a fragment of its pathway.

1. D-arabino-hex-3-ulose-6-phosphate isomerase, EC 5.3.1.27
   D-arabino-6-Phospho-hex-3-ulose ⇌ D-fructose-6-phosphate  (cytosol)
   Genes: 81857_._3_._peg_._1863

2. ATP:D-fructose-6-phosphate 1-phosphotransferase, EC 2.7.1.11
   ATP + D-fructose-6-phosphate ⇌ ADP + H+ + D-fructose-1,6-bisphosphate  (cytosol)
   Genes: 81857_._3_._peg_._318 or 81857_._3_._peg_._1141

3. D-fructose-1,6-bisphosphate D-glyceraldehyde-3-phosphate-lyase (glycerone-phosphate-forming), EC 4.1.2.13
   D-fructose-1,6-bisphosphate ⇌ Glycerone-phosphate + Glyceraldehyde3-phosphate  (cytosol)
   Genes: 81857_._3_._peg_._999

Subsystem: Methane metabolism